Cardiolipin Biosynthesis CL(14:0/a-15:0/a-15:0/i-24:0) (SMP0662218)

Organism: Rattus norvegicus
Category: Metabolite Pathway / Metabolic
Propagated by homology from SMP0221702

Description
Cardiolipin (CL) is an important component of the inner mitochondrial membrane where it constitutes about 20% of the total lipid composition. It is essential for the optimal function of numerous enzymes that are involved in mitochondrial energy metabolism (Wikipedia). Cardiolipin biosynthesis occurs mainly in the mitochondria, but there also exists an alternative synthesis route for CDP-diacylglycerol that takes place in the endoplasmic reticulum. This second route may supplement this pathway. All membrane-localized enzymes are coloured dark green in the image. First, dihydroxyacetone phosphate (or glycerone phosphate) from glycolysis is used by the cytosolic enzyme glycerol-3-phosphate dehydrogenase [NAD(+)] to synthesize sn-glycerol 3-phosphate. Second, the mitochondrial outer membrane enzyme glycerol-3-phosphate acyltransferase esterifies an acyl-group to the sn-1 position of sn-glycerol 3-phosphate to form 1-acyl-sn-glycerol 3-phosphate (lysophosphatidic acid or LPA). Third, the enzyme 1-acyl-sn-glycerol-3-phosphate acyltransferase converts LPA into phosphatidic acid (PA or 1,2-diacyl-sn-glycerol 3-phosphate) by esterifying an acyl-group to the sn-2 position of the glycerol backbone. PA is then transferred to the inner mitochondrial membrane to continue cardiolipin synthesis. Fourth, magnesium-dependent phosphatidate cytidylyltransferase catalyzes the conversion of PA into CDP-diacylglycerol. Fifth, CDP-diacylglycerol--glycerol-3-phosphate 3-phosphatidyltransferase synthesizes phosphatidylglycerophosphate (PGP). Sixth, phosphatidylglycerophosphatase and protein-tyrosine phosphatase dephosphorylates PGP to form phosphatidylglycerol (PG). Last, cardiolipin synthase catalyzes the synthesis of cardiolipin by transferring a phosphatidyl group from a second CDP-diacylglycerol to PG. It requires a divalent metal cation cofactor.

References
PMID 15057822, PMID 22673903, PMID 15489334, PMID 15632090